One subsystem of KBase model GCF_000816145.1, a genome-scale metabolic model of Pseudothermotoga hypogea DSM 11164 = NBRC 106472: 7 reactions and 4 genes.
The model file names no subsystems; reactions are grouped by the subsystem or pathway that their identifiers have in BiGG, VMH, KEGG or MetaCyc, so a group may be only a fragment of its pathway.

1. Undecaprenyl-diphosphate phosphohydrolase, EC 3.6.1.27
   H2O + Bactoprenyl diphosphate → Phosphate + 2 H+ + Undecaprenylphosphate  (cytosol)
   Genes: AJ81_RS05610

2. UDPMurAc(oyl-L-Ala-D-gamma-Glu-L-Lys-D-Ala-D-Ala):undecaprenyl-phosphate phospho-N-acetylmuramoyl-pentapeptide-transferase, EC 2.7.8.13
   Undecaprenylphosphate + UDPMurAc(oyl-L-Ala-D-gamma-Glu-L-Lys-D-Ala-D-Ala) ⇌ UMP + MurAc(oyl-L-Ala-D-gamma-Glu-L-Lys-D-Ala-D-Ala)-diphospho- undecaprenol  (cytosol)
   Genes: AJ81_RS03055

3. UDP-N-acetylmuramoyl-L-alanyl-gamma-D-glutamyl-meso-2,6-diaminopimeloyl-D-alanyl-D-alanine:undecaprenyl-phosphate phospho-N-acetylmuramoyl-pentapeptide-transferase, EC 2.7.8.13
   Undecaprenylphosphate + UDP-N-acetylmuramoyl-L-alanyl-D-glutamyl-6-carboxy-L-lysyl-D-alanyl- D-alanine ⇌ UMP + Undecaprenyl-diphospho-N-acetylmuramoyl-L-alanyl-D-glutamyl-meso-2-6-diaminopimeloyl-D-alanyl-D-alanine  (cytosol)
   Genes: AJ81_RS03055

4. UDP-N-acetyl-D-glucosamine:undecaprenyl-diphospho-N-acetylmuramoyl-L-alanyl-gamma-D-glutamyl-meso-2,6-diaminopimeloyl-D-alanyl-D-alanine 4-beta-N-acetylglucosaminlytransferase, EC 2.4.1.227
   UDP-N-acetylglucosamine + Undecaprenyl-diphospho-N-acetylmuramoyl-L-alanyl-D-glutamyl-meso-2-6-diaminopimeloyl-D-alanyl-D-alanine ⇌ UDP + Undecaprenyl-diphospho-N-acetylmuramoyl--N-acetylglucosamine-L-ala-D-glu-meso-2-6-diaminopimeloyl-D-ala-D-ala  (cytosol)
   Genes: AJ81_RS00705

5. Undecaprenyl-diphospho-N-acetylmuramoyl-(N-acetylglucosamine)-, EC 6.3.1.2
   ATP + NH3 + Undecaprenyl-diphospho-N-acetylmuramoyl--N-acetylglucosamine-L-ala-D-glu-meso-2-6-diaminopimeloyl-D-ala-D-ala → ADP + Phosphate + H+ + Undecaprenyl-diphospho-N-acetylmuramoyl-(N-acetylglucosamine)-L-alanyl-D-glutaminyl-meso-2,6-diaminopimeloyl-D-alanyl-D-alanine  (cytosol)
   Genes: AJ81_RS03715

6. UDP-N-acetyl-D-glucosamine:N-acetyl-alpha-D-muramyl(oyl-L-Ala-gamma-D-Glu-L-Lys-D-Ala-D-Ala)-diphosphoundecaprenol 4-beta-N-acetylglucosaminlytransferase, EC 2.4.1.227
   UDP-N-acetylglucosamine + MurAc(oyl-L-Ala-D-gamma-Glu-L-Lys-D-Ala-D-Ala)-diphospho- undecaprenol ⇌ UDP + Undecaprenyl-diphospho-N-acetylmuramoyl-(N-acetylglucosamine)-L-alanyl-gamma-D-glutamyl-L-lysyl-D-alanyl-D-alanine  (cytosol)
   Genes: AJ81_RS00705

7. Undecaprenyl-diphospho-N-acetylmuramoyl-(N-acetylglucosamine)-L-alanyl-gamma-D-glutamyl-L-lysyl-D-alanyl-D-alanine:ammonia ligase (ADP-forming), EC 6.3.5.-
   ATP + NH3 + Undecaprenyl-diphospho-N-acetylmuramoyl-(N-acetylglucosamine)-L-alanyl-gamma-D-glutamyl-L-lysyl-D-alanyl-D-alanine → ADP + Phosphate + H+ + Undecaprenyl-diphospho-N-acetylmuramoyl-(N-acetylglucosamine)-L-alanyl-D-isoglutaminyl-L-lysyl-D-alanyl-D-alanine  (cytosol)
   Genes: AJ81_RS03715

Subsystem: Peptidoglycan biosynthesis